One subsystem of blankName (QuantitativeBiology/ai-hackathon-humangem), a genome-scale metabolic model of Homo sapiens: 572 reactions and 55 genes (part 2 of 4).

- simvastatin dihydroxy acid form [cytosol] <-> simvastatin dihydroxy acid form [extracellular]. efflux of simvastatin dihydroxy acid form into hepatic vein, no gene assigned. PMID 1971563.
- ATP + simvastatin dihydroxy acid form -> AMP + PPi + simvastatin lactone form in the cytosol. conversion of open acid form to lactone form of simvastatin, no gene assigned. PMID 11950779.
- simvastatin lactone form [cytosol] <-> simvastatin lactone form [endoplasmic reticulum]. SMVitr, no gene assigned.
- H+ + NADPH + O2 + simvastatin lactone form -> NADP+ + 3',5'-dihydrodiol-simvastatin-lactone form in the endoplasmic reticulum. formation of 3,5-dihydrodoil simvastatin (EC 1.14.13.-, 1.14.14.1), encoded by CYP2D6 or CYP3A5 or CYP2C8 or CYP3A4. PMID 9321523.
- 3',5'-dihydrodiol-simvastatin-lactone form [endoplasmic reticulum] <-> 3',5'-dihydrodiol-simvastatin-lactone form [cytosol]. 35DSMVitr, no gene assigned.
- ATP [cytosol] + H2O [cytosol] + 3',5'-dihydrodiol-simvastatin-lactone form [cytosol] -> ADP [cytosol] + H+ [cytosol] + Pi [cytosol] + 3',5'-dihydrodiol-simvastatin-lactone form [extracellular]. efflux of 3,5-dihydrodiol-simvastatin-lactone form into bile, no gene assigned. PMID 19482594, 16321621, 15497697. ISBN:9780071769396
- H+ + NADPH + O2 + simvastatin lactone form -> H2O + NADP+ + 6'-beta-hydroxy simvastatin lactone in the endoplasmic reticulum. oxidation of simvastatin to 6-beta-hydroxy simvastatin (EC 1.14.13.-, 1.14.14.1), encoded by CYP2D6 or CYP3A5 or CYP2C8 or CYP3A4. PMID 9321523, 9804052, 1976071, 1971563, 15998357, 9217719, 16388406.
- 6'-beta-hydroxy simvastatin lactone -> 3'-hydroxy-simvastatin-lactone form in the endoplasmic reticulum. acid catalyzed rearrangement of 6-beta-hydroxy-simvastatin to 3-hydroxy simvastatin (EC 1.14.13.-, 1.14.14.1), encoded by CYP2D6 or CYP3A5 or CYP2C8 or CYP3A4. PMID 9321523, 9804052, 1976071, 1971563, 15998357, 9217719, 16388406.
- 3'-hydroxy-simvastatin-lactone form [endoplasmic reticulum] <-> 3'-hydroxy-simvastatin-lactone form [cytosol]. 3HSMVitr, no gene assigned.
- H2O + 3'-hydroxy-simvastatin-lactone form -> H+ + 3'-hydroxy-simvastatin-acid form in the cytosol. conversion of 3-hydroxy simvastatin lactone to acid form (EC 3.1.1.2), encoded by PON3. PMID 1976071, 9321523.
- ATP [cytosol] + H2O [cytosol] + 3'-hydroxy-simvastatin-acid form [cytosol] -> ADP [cytosol] + H+ [cytosol] + Pi [cytosol] + 3'-hydroxy-simvastatin-acid form [extracellular]. efflux of 3-hydroxy-simvastatin-acid form into bile, no gene assigned. PMID 19482594, 16321621, 15497697. ISBN:9780071769396
- 6'-beta-hydroxy simvastatin lactone [endoplasmic reticulum] <-> 6'-beta-hydroxy simvastatin lactone [cytosol]. 6HSMVitr, no gene assigned.
- H2O + 6'-beta-hydroxy simvastatin lactone -> H+ + 6'-beta-hydroxy simvastatin acid in the cytosol. conversion of 6-beta-hydroxy simvastatin lactone to acid form (EC 3.1.1.2), encoded by PON3. PMID 1976071, 9321523.
- ATP [cytosol] + H2O [cytosol] + 6'-beta-hydroxy simvastatin acid [cytosol] -> ADP [cytosol] + H+ [cytosol] + Pi [cytosol] + 6'-beta-hydroxy simvastatin acid [extracellular]. efflux of 6-beta-hydroxy simvastatin acid into bile, no gene assigned. PMID 19482594, 16321621, 15497697. ISBN:9780071769396
- H+ + NADPH + O2 + simvastatin lactone form -> 2 H2O + NADP+ + 6'-exomethylene-simvastatin-lactone form in the endoplasmic reticulum. oxidation of simvastatin to 6-exomethylene lactone form (EC 1.14.13.-, 1.14.14.1), encoded by CYP2D6 or CYP3A5 or CYP2C8 or CYP3A4. PMID 9321523, 9804052, 1976071, 1971563, 15998357, 9217719, 16388406.
- NADPH + 2 O2 + 6'-exomethylene-simvastatin-lactone form -> H2O2 + NADP+ + 6'-beta-carboxy-simvastatin-lactone form in the endoplasmic reticulum. oxidation of 6-exomethylene simvastatin to 6-beta-hydroxy carboxy simvastatin lactone form (EC 1.14.13.-, 1.14.14.1), encoded by CYP2D6 or CYP3A5 or CYP2C8 or CYP3A4. PMID 9321523, 9804052, 1976071, 1971563, 15998357, 9217719, 16388406.
- 6'-beta-carboxy-simvastatin-lactone form [cytosol] <-> 6'-beta-carboxy-simvastatin-lactone form [endoplasmic reticulum]. 6CSMVitr, no gene assigned.
- H+ + H2O + NADPH + O2 + 6'-exomethylene-simvastatin-lactone form -> H2O2 + NADP+ + 6'-beta-hydroxy-methyl-simvastatin-lactone form in the endoplasmic reticulum. oxidation of 6-exomethylene simvastatin to 6-beta-hydroxy methyl simvastatin (EC 1.14.13.-, 1.14.14.1), encoded by CYP2D6 or CYP3A5 or CYP2C8 or CYP3A4. PMID 9321523, 9804052, 1976071, 1971563, 15998357, 9217719, 16388406.
- 6'-beta-hydroxy-methyl-simvastatin-lactone form [cytosol] <-> 6'-beta-hydroxy-methyl-simvastatin-lactone form [endoplasmic reticulum]. 6HMSMVitr, no gene assigned.
- simvastatin dihydroxy acid form [cytosol] <-> simvastatin dihydroxy acid form [endoplasmic reticulum]. SMVACIDitr, no gene assigned.
- UDP-glucuronate + simvastatin dihydroxy acid form -> UDP + simvastatin-acyl-glucuronide in the endoplasmic reticulum. glucuronidation of the open acid form of simvastatin (EC 2.4.1.17), encoded by UGT1A1 or UGT1A3. PMID 11950779.
- H2O + simvastatin-acyl-glucuronide -> glucuronate + H+ + simvastatin dihydroxy acid form in the endoplasmic reticulum. beta-glucuronidation of simvastatin-acyl-glucuronide to simvastatin dihydroxy acid form (EC 3.2.1.31), encoded by GUSB. PMID 11950779.
- simvastatin-acyl-glucuronide -> glucuronate + simvastatin lactone form in the endoplasmic reticulum. spontaneous conversion of glucuronide to lactone form of simvastatin, no gene assigned. PMID 11950779.
- ATP [cytosol] + H2O [cytosol] + rosuvastatin [cytosol] -> ADP [cytosol] + H+ [cytosol] + Pi [cytosol] + rosuvastatin [extracellular]. efflux of rosuvastatin by BCRP from the enterocytes into lumen, encoded by ABCG2. https://link.springer.com/chapter/10.1007/978-1-4419-0840-7_2
- rosuvastatin [cytosol] <-> rosuvastatin [extracellular]. exit of rosuvastatin into hepatic vein, no gene assigned. PMID 11256847, 14693307.
- rosuvastatin [cytosol] <-> rosuvastatin [endoplasmic reticulum]. RSVitr, no gene assigned.
- H+ + NADPH + O2 + 2 SAH + rosuvastatin -> H2O2 + NADP+ + 2 SAM + N-desmethyl-rosuvastatin in the endoplasmic reticulum. demethylation of rosuvastatin in hepatocytes (EC 1.14.13.-), encoded by CYP2C9 or CYP2C19. PMID 14693307, 11256847, 22108655.
- N-desmethyl-rosuvastatin [cytosol] <-> N-desmethyl-rosuvastatin [endoplasmic reticulum]. NDERSVitr, no gene assigned.
- 2 UDP-glucuronate + rosuvastatin -> 2 UDP + rosuvastatin-glucuronide in the endoplasmic reticulum. glucuronidation of rosuvastatin in hepatocytes, no gene assigned. PMID 14693307, 11256847, 22108655.
- rosuvastatin-glucuronide -> 2 glucuronate + rosuvastatin-5S-lactone in the endoplasmic reticulum. spontaneous conversion to rosuvastatin-5S-lactone in hepatocytes, no gene assigned. PMID 14693307, 11256847, 22108655, 11950779, 15801541.
- rosuvastatin-5S-lactone [cytosol] <-> rosuvastatin-5S-lactone [endoplasmic reticulum]. RSVLACitr, no gene assigned.
- 2 H2O + rosuvastatin-glucuronide -> 2 glucuronate + 2 H+ + rosuvastatin in the endoplasmic reticulum. beta-glucuronidase of rosuvastatin-glucuronide in hepatocytes, no gene assigned. PMID 14693307, 11256847, 22108655, 11950779, 15801541.
- pravastatin -> 3-alpha-iso-pravastatin in the cytosol. isomerization of pravastatin to 3-alpha-iso-pravastatin in hepatocytes, no gene assigned. PMID 9929499, 1680649, 11192473, 9804052.
- ATP [cytosol] + H2O [cytosol] + 3-alpha-iso-pravastatin [cytosol] -> ADP [cytosol] + H+ [cytosol] + Pi [cytosol] + 3-alpha-iso-pravastatin [extracellular]. efflux of 3-alpha-iso-pravastatin into bile, encoded by ABCC2 or ABCB11 or ABCG2. PMID 16714062, 17177112.
- 3-alpha-iso-pravastatin [cytosol] <-> 3-alpha-iso-pravastatin [extracellular]. 3-alpha-iso-pravastatin exit into portal blood, no gene assigned. PMID 11192473.
- 3-alpha-iso-pravastatin [endoplasmic reticulum] <-> 3-alpha-iso-pravastatin [cytosol]. 3ISPVSitr, no gene assigned.
- pravastatin -> 6-epipravastatin in the cytosol. isomerization of pravastatin to 6-epi-pravastatin in hepatocytes, no gene assigned. PMID 9929499, 1680649, 11192473, 9804052.
- ATP [cytosol] + H2O [cytosol] + 6-epipravastatin [cytosol] -> ADP [cytosol] + H+ [cytosol] + Pi [cytosol] + 6-epipravastatin [extracellular]. efflux of 6-epipravastatin into bile, encoded by ABCC2 or ABCB11 or ABCG2. PMID 16714062, 17177112.
- 6-epipravastatin [cytosol] <-> 6-epipravastatin [extracellular]. 6-epi-pravastatin exit into portal blood, no gene assigned. PMID 11192473.
- ATP [cytosol] + H2O [cytosol] + pravastatin [cytosol] -> ADP [cytosol] + H+ [cytosol] + Pi [cytosol] + pravastatin [extracellular]. pravastatin efflux into lumen for excretion into feces, encoded by ABCC2 or ABCG2. PMID 17177112. Rhea 63909, 63908.
- H+ [extracellular] + pravastatin [extracellular] <-> H+ [cytosol] + pravastatin [cytosol]. uptake of pravastatin by enterocytes via proton coupled mechanism, no gene assigned. PMID 11192473, 1680649, 11192473.
- pravastatin [cytosol] <-> pravastatin [extracellular]. pravastatin exit into portal blood, no gene assigned. PMID 11192473.
- pravastatin [cytosol] <-> pravastatin [endoplasmic reticulum]. PVSitr, no gene assigned.
- H+ + 2 NADPH + 2 O2 + pravastatin -> 2 H2O + 2 NADP+ + 3'-alpha,5'beta-dihydroxy-pravastatin / 3'-alpha5'beta6'beta-trihydroxy pravastatin in the endoplasmic reticulum. conversion of pravastatin to 3-alpha-5-beta-dihydroxy pravastatin in entercoytes (EC 1.14.13.-), encoded by CYP3A4. PMID 9929499, 1680649, 9804052, 11192473.
- 3'-alpha,5'beta-dihydroxy-pravastatin / 3'-alpha5'beta6'beta-trihydroxy pravastatin [endoplasmic reticulum] <-> 3'-alpha,5'beta-dihydroxy-pravastatin / 3'-alpha5'beta6'beta-trihydroxy pravastatin [cytosol]. 35DHPVSitr, no gene assigned.
- 3'-alpha,5'beta-dihydroxy-pravastatin / 3'-alpha5'beta6'beta-trihydroxy pravastatin [cytosol] <-> 3'-alpha,5'beta-dihydroxy-pravastatin / 3'-alpha5'beta6'beta-trihydroxy pravastatin [extracellular]. 3-alpha-5-beta-dihydroxy pravastatin exit into portal blood, no gene assigned. PMID 11192473.
- H+ + NADPH + O2 + pravastatin -> H2O + NADP+ + 3'-S-hydroxy-pravastatin in the endoplasmic reticulum. oxidation of pravastatin to 3-hydroxy pravastatin in hepatocytes (EC 1.14.13.-, 1.14.13.30), encoded by CYP3A4 or CYP4F2 or CYP4F3. PMID 9929499, 1680649, 9804052, 11192473.
- 3'-S-hydroxy-pravastatin [endoplasmic reticulum] <-> 3'-S-hydroxy-pravastatin [cytosol]. 3HPVSitr, no gene assigned.
- ATP [cytosol] + H2O [cytosol] + 3'-S-hydroxy-pravastatin [cytosol] -> ADP [cytosol] + H+ [cytosol] + Pi [cytosol] + 3'-S-hydroxy-pravastatin [extracellular]. efflux of 3-S-hydroxy-pravastatin into bile, encoded by ABCC2 or ABCB11 or ABCG2. PMID 16714062, 17177112.
- 3'-S-hydroxy-pravastatin [cytosol] <-> 3'-S-hydroxy-pravastatin [extracellular]. 3-hydroxy pravastatin exit into portal blood, no gene assigned. PMID 11192473.
- ATP + CoA + 3'-S-hydroxy-pravastatin -> AMP + PPi + 3'-S-hydroxy-pravastatin-CoA in the cytosol. 3HPVSCOAhc, no gene assigned.
- 3'-S-hydroxy-pravastatin-CoA [mitochondria] <-> 3'-S-hydroxy-pravastatin-CoA [cytosol]. 3HPVSCOAitm, no gene assigned.
- 3'-S-hydroxy-pravastatin-CoA [cytosol] <-> 3'-S-hydroxy-pravastatin-CoA [peroxisome]. 3HPVSCOAitx, no gene assigned.
- 2 CoA + FAD + 2 H2O + 2 NAD+ + O2 + 3'-S-hydroxy-pravastatin-CoA -> 2 acetyl-CoA + 2 FADH2 + 2 H+ + 2 H2O2 + 2 NADH + 3'-S-hydroxy-pravastatin-tetranor-CoA in the peroxisome. beta oxidation of 3-S-hydroxy-pravastatin-CoA to tetranor-CoA in hepatocytes, peroxisomes (EC 1.3.3.6, 4.2.1.17, 1.1.1.35, 2.3.1.16), encoded by ACAA1 or EHHADH or HSD17B4 or ACOX1. PMID 1680649.
- 6 H+ + NADPH + 5 SAH + pravastatin -> 2 H2O + NADP+ + 5 SAM + desacyl dehydro-pravastatin in the endoplasmic reticulum. oxidation of pravastatin to desacyl pravastatin in hepatocytes (EC 1.14.13.-), encoded by CYP3A4. PMID 9929499, 1680649, 9804052, 11192474.
- desacyl dehydro-pravastatin [endoplasmic reticulum] <-> desacyl dehydro-pravastatin [cytosol]. DSPVSitr, no gene assigned.
- ATP [cytosol] + H2O [cytosol] + desacyl dehydro-pravastatin [cytosol] -> ADP [cytosol] + H+ [cytosol] + Pi [cytosol] + desacyl dehydro-pravastatin [extracellular]. efflux of desacyl dehydro-pravastatin into bile, encoded by ABCC2 or ABCB11 or ABCG2. PMID 16714062, 17177112.
- desacyl dehydro-pravastatin [cytosol] <-> desacyl dehydro-pravastatin [extracellular]. exit of desacyl dehydro-pravastatin into hepatic vein, no gene assigned. PMID 1680649, 11192473, 9804052, 16714062, 18563955.
- UDP-glucuronate + pravastatin -> H+ + UDP + pravastatin glucuronide in the endoplasmic reticulum. glucuronidation of pravastatin in hepatocytes, no gene assigned. PMID 1680649, 11950779.
- pravastatin glucuronide [endoplasmic reticulum] <-> pravastatin glucuronide [cytosol]. PVSGLUCitr, no gene assigned.
- ATP [cytosol] + H2O [cytosol] + pravastatin glucuronide [cytosol] -> ADP [cytosol] + H+ [cytosol] + Pi [cytosol] + pravastatin glucuronide [extracellular]. efflux of pravastatin glucuronide into bile, encoded by ABCC2 or ABCB11 or ABCG2. PMID 16714062, 17177112.
- pravastatin glucuronide [cytosol] <-> pravastatin glucuronide [extracellular]. exit of pravastatin glucuronide into hepatic vein, no gene assigned. PMID 1680649, 11192473, 9804052, 16714062, 18563955.
- 2 H+ + 2 NADPH + 2 O2 + pravastatin -> H2O2 + 2 NADP+ + triol metabolite of pravastatin in the endoplasmic reticulum. formation of triol metabolite of pravastatin in hepatocytes (EC 1.14.13.-), encoded by CYP3A4. PMID 9929499, 1680649, 9804052, 11192474.
- H+ + NADPH + O2 + triol metabolite of pravastatin -> 2 H2O + NADP+ + 3-keto-5,6,-dihydroxy-pravastatin in the endoplasmic reticulum. oxidation of triol metabolite to 3-keto-5,6,-dihydroxy-pravastatin in hepatocytes (EC 1.14.13.-), encoded by CYP3A4. PMID 9929499, 1680649, 9804052, 11192474.
- 3-keto-5,6,-dihydroxy-pravastatin [endoplasmic reticulum] <-> 3-keto-5,6,-dihydroxy-pravastatin [cytosol]. 56DHPVSitr, no gene assigned.
- ATP [cytosol] + H2O [cytosol] + 3-keto-5,6,-dihydroxy-pravastatin [cytosol] -> ADP [cytosol] + H+ [cytosol] + Pi [cytosol] + 3-keto-5,6,-dihydroxy-pravastatin [extracellular]. efflux of 3-keto-5,6,-dihydroxy-pravastatin into bile, encoded by ABCC2 or ABCB11 or ABCG2. PMID 16714062, 17177112.
- 3-keto-5,6,-dihydroxy-pravastatin [cytosol] <-> 3-keto-5,6,-dihydroxy-pravastatin [extracellular]. exit of 3-keto-5,6,-dihydroxy-pravastatin into hepatic vein, no gene assigned. PMID 1680649, 11192473, 9804052, 16714062, 18563955.
- triol metabolite of pravastatin [endoplasmic reticulum] <-> triol metabolite of pravastatin [cytosol]. TRIPVSitr, no gene assigned.
- ATP [cytosol] + H2O [cytosol] + triol metabolite of pravastatin [cytosol] -> ADP [cytosol] + H+ [cytosol] + Pi [cytosol] + triol metabolite of pravastatin [extracellular]. efflux of triol metabolite of pravastatin into bile, encoded by ABCC2 or ABCB11 or ABCG2. PMID 16714062, 17177112.
- triol metabolite of pravastatin [cytosol] <-> triol metabolite of pravastatin [extracellular]. exit of triol metabolite of pravastatin into hepatic vein, no gene assigned. PMID 1680649, 11192473, 9804052, 16714062, 18563955.
- ATP [cytosol] + H2O [cytosol] + pitavastatin [cytosol] -> ADP [cytosol] + H+ [cytosol] + Pi [cytosol] + pitavastatin [extracellular]. efflux of pitavastatin by BCRP from the enterocytes into lumen, encoded by ABCG2. https://link.springer.com/chapter/10.1007/978-1-4419-0840-7_2
- pitavastatin [cytosol] <-> pitavastatin [extracellular]. efflux of pitavastatin from enterocytes into portal blood, no gene assigned. PMID 17721009, 17657716, 17086094.
- pitavastatin [cytosol] <-> pitavastatin [endoplasmic reticulum]. PTVSTitr, no gene assigned.
- 2 UDP-glucuronate + pitavastatin -> 2 UDP + pitavastatin-glucuronide in the endoplasmic reticulum. glucuronidation of pitavastatin in hepatocytes (EC 2.4.1.17), encoded by UGT1A6 or UGT2B7 or UGT1A1 or UGT1A3 or UGT1A4. PMID 12519692, 15801541, 11950779.
- pitavastatin-glucuronide -> 2 glucuronate + pitavastatin-lactone in the endoplasmic reticulum. spontaneous conversion of glucuronide to lactone form of pitavastatin in hepatocytes, no gene assigned. PMID 12519692, 15801541, 11950779.
- 2 H2O + pitavastatin-lactone -> 2 H+ + pitavastatin in the endoplasmic reticulum. hydrolysis of latone to free acid form of pitavastatin in hepatocytes (EC 3.1.1.2), encoded by PON3. PMID 12519692, 15801541, 11950779.
- H+ + NADPH + 2 O2 + pitavastatin -> H2O2 + NADP+ + pitavastatin-M13 in the endoplasmic reticulum. oxidation of pitavastatin to pitavastatin-M13 in hepatocytes (EC 1.14.13.-, 1.14.14.1), encoded by CYP2C9 or CYP2C8. PMID 12519692, 10077432.
- pitavastatin-M13 [endoplasmic reticulum] <-> pitavastatin-M13 [cytosol]. PTVSTM13itr, no gene assigned.
- pitavastatin-M13 [cytosol] <-> pitavastatin-M13 [extracellular]. PTVSTM13te, no gene assigned.
- O2 + pitavastatin -> 2 H2O + pitavastatin-M3 in the endoplasmic reticulum. oxidation of pitavastatin to pitavastatin-M3 in hepatocytes (EC 1.14.13.-), encoded by CYP3A4. PMID 12519692, 10077432.
- pitavastatin-M3 [cytosol] <-> pitavastatin-M3 [endoplasmic reticulum]. PTVSTM3itr, no gene assigned.
- pitavastatin-lactone [endoplasmic reticulum] <-> pitavastatin-lactone [cytosol]. PTVSTLACitr, no gene assigned.
- pitavastatin-lactone [cytosol] <-> pitavastatin-lactone [extracellular]. exit of pravastatin-lactone into hepatic vein, no gene assigned. PMID 12519692, 22356292.
- ATP [cytosol] + H2O [cytosol] + fluvastatin [cytosol] -> ADP [cytosol] + H+ [cytosol] + Pi [cytosol] + fluvastatin [extracellular]. efflux of fluvastatin into bile for excretion into faeces, no gene assigned. PMID 16046661, 16026004, 11368292. ISBN:9780071769396
- fluvastatin [cytosol] <-> fluvastatin [extracellular]. efflux of fluvastatin from enterocytes into portal blood, no gene assigned. PMID 11368292.
- fluvastatin -> threo-isomer of fluvastain in the cytosol. threo isomer formation of fluvastatin, no gene assigned. PMID 8104114.
- threo-isomer of fluvastain [cytosol] <-> threo-isomer of fluvastain [extracellular]. exit of threo-isomer of fluvastain into hepatic vein for excretion in urine, no gene assigned. PMID 8104114, 11368292.
- fluvastatin [cytosol] <-> fluvastatin [peroxisome]. FVSitx, no gene assigned.
- CoA + H2O + NAD+ + fluvastatin -> acetyl-CoA + H+ + H2O2 + NADH + deoxy-fluvastatin-dinor in the peroxisome. formation of deoxy-fluvastatin-dinor (EC 1.3.3.6, 4.2.1.17, 1.1.1.35, 2.3.1.16), encoded by ACAA1 or EHHADH or HSD17B4 or ACOX1. PMID 9804052, 8104114.
- deoxy-fluvastatin-dinor [cytosol] <-> deoxy-fluvastatin-dinor [peroxisome]. DEOXFVSitx, no gene assigned.
- ATP + CoA + fluvastatin -> AMP + PPi + fluvastatin-CoA form in the cytosol. FVSCOAhc, no gene assigned.
- fluvastatin-CoA form [cytosol] <-> fluvastatin-CoA form [peroxisome]. FVSCOAitx, no gene assigned.
- 4 CoA + 2 FAD + 2 H2O + 4 NAD+ + NADPH + fluvastatin-CoA form -> 4 acetyl-CoA + 2 FADH2 + 3 H+ + 4 NADH + NADP+ + des-isoproylpropionic-acid-fluvastatin-CoA in the peroxisome. beta oxidation (4 cycles) & CYP oxidation of fluvastatin-CoA to des-isoproylpropionic-acid-fluvastatin-CoA in hepatocytes (EC 1.3.3.6, 4.2.1.17, 1.1.1.35, 2.3.1.16, 1.14.13.-), encoded by ACAA1 or EHHADH or HSD17B4 or CYP2C9 or ACOX1. PMID 9804052, 8104114.
- des-isoproylpropionic-acid-fluvastatin-CoA [peroxisome] <-> des-isoproylpropionic-acid-fluvastatin-CoA [cytosol]. PROFVSCOAitx, no gene assigned.
- H2O + 2 SAM + des-isoproylpropionic-acid-fluvastatin-CoA -> CoA + 2 H+ + 2 SAH + des-isoproylpropionic-acid-fluvastatin in the cytosol. thioesterase/ hydrolase for release of des-isoproylpropionic-acid-fluvastatin in hepatocytes, no gene assigned. PMID 9804052, 8104114.
- des-isoproylpropionic-acid-fluvastatin [cytosol] <-> des-isoproylpropionic-acid-fluvastatin [extracellular]. exit of des-isoproylpropionic-acid-fluvastatin into hepatic vein, no gene assigned. PMID 8104114, 11368292.
- fluvastatin [cytosol] <-> fluvastatin [endoplasmic reticulum]. FVSitr, no gene assigned.
- H+ + NADPH + O2 + fluvastatin -> H2O + NADP+ + 5-hydroxy-fluvastatin in the endoplasmic reticulum. oxidation of fluvastatin to 5-hydroxy-fluvastatin in hepatocytes (EC 1.14.13.-, 1.14.14.1), encoded by CYP2D6 or CYP2C9 or CYP2C8 or CYP3A4. PMID 10064574, 11368292, 8104114, 9804052.
- UDP-glucuronate + 5-hydroxy-fluvastatin -> H+ + UDP + 5-hydroxy-fluvastatin-glucuronide in the endoplasmic reticulum. glucuronidation of 5-hydroxy-fluvastatin, no gene assigned. PMID 8104114.
- 5-hydroxy-fluvastatin-glucuronide [cytosol] <-> 5-hydroxy-fluvastatin-glucuronide [endoplasmic reticulum]. 5OHFVSGLUitr, no gene assigned.
- UDP-glucuronate + 5-hydroxy-fluvastatin -> H+ + UDP + 6-hydroxy-fluvastatin-glucuronide in the endoplasmic reticulum. glucuronidation of 6-hydroxy-fluvastatin, no gene assigned. PMID 8104114.
- 6-hydroxy-fluvastatin-glucuronide [cytosol] <-> 6-hydroxy-fluvastatin-glucuronide [endoplasmic reticulum]. 6OHFVSGLUitr, no gene assigned.
- 5-hydroxy-fluvastatin [endoplasmic reticulum] <-> 5-hydroxy-fluvastatin [cytosol]. 5OHFVSitr, no gene assigned.
- ATP [cytosol] + H2O [cytosol] + 5-hydroxy-fluvastatin [cytosol] -> ADP [cytosol] + H+ [cytosol] + Pi [cytosol] + 5-hydroxy-fluvastatin [extracellular]. efflux of 5-hydroxy-fluvastatin into bile for excretion into faeces, no gene assigned. PMID 16046661, 16026004, 11368292. ISBN:9780071769396
- H+ + NADPH + O2 + fluvastatin -> H2O + NADP+ + 6-hydroxy-fluvastatin in the endoplasmic reticulum. oxidation of fluvastatin to 6-hydroxy-fluvastatin in hepatocytes (EC 1.14.13.-), encoded by CYP2C9. PMID 10064574, 11368292, 8104114, 9804052.
- 6-hydroxy-fluvastatin [cytosol] <-> 6-hydroxy-fluvastatin [endoplasmic reticulum]. 6OHFVSitr, no gene assigned.
- 4 H+ + NADPH + O2 + 3 SAH + fluvastatin -> H2O2 + NADP+ + 3 SAM + N-desisopropyl-fluvastatin in the endoplasmic reticulum. oxidation of fluvastatin to N-desisopropyl-fluvastatin in hepatocytes (EC 1.14.13.-), encoded by CYP2C9. PMID 10064574, 11368292, 8104114, 9804052.
- N-desisopropyl-fluvastatin [cytosol] <-> N-desisopropyl-fluvastatin [endoplasmic reticulum]. DESFVSitr, no gene assigned.
- UDP-glucuronate + fluvastatin -> H+ + UDP + fluvstatin-glucuronide in the endoplasmic reticulum. glucuronidation of fluvastatin, no gene assigned. PMID 15801541, 11950779, 8104114.
- fluvstatin-glucuronide -> glucuronate + trans-lactone-fluvastatin in the endoplasmic reticulum. spontaneous conversion of glucuronide to trans-lactone-fluvastatin in hepatocytes, no gene assigned. PMID 15801541, 11950779, 8104114.
- H2O + trans-lactone-fluvastatin -> fluvastatin in the endoplasmic reticulum. hydrolysis of lactone to fluvastatin in hepatocytes, no gene assigned. PMID 15801541, 11950779, 8104114.
- trans-lactone-fluvastatin [endoplasmic reticulum] <-> trans-lactone-fluvastatin [cytosol]. TLACFVSitr, no gene assigned.
- trans-lactone-fluvastatin [cytosol] <-> trans-lactone-fluvastatin [extracellular]. exit of trans-lactone-fluvastatin into hepatic vein for excretion in urine, no gene assigned. PMID 8104114, 11368292.
- ATP [cytosol] + H2O [cytosol] + cerivastatin [cytosol] -> ADP [cytosol] + H+ [cytosol] + Pi [cytosol] + cerivastatin [extracellular]. efflux of cerivastatin by P-gp or BCRP from the enterocytes into lumen (EC 3.6.3.44), encoded by ABCB1 or ABCG2. PMID 20103563.
- ATP [cytosol] + H2O [cytosol] + cerivastatin [extracellular] -> ADP [cytosol] + H+ [cytosol] + Pi [cytosol] + cerivastatin [cytosol]. cerivastatin uptake by hepatocytes by active transport, no gene assigned. PMID 10976657.
- cerivastatin [extracellular] <-> cerivastatin [cytosol]. cerivastatin uptake by enterocytes, no gene assigned. PMID 10976657.
- cerivastatin [cytosol] <-> cerivastatin [endoplasmic reticulum]. CRVSitr, no gene assigned.
- 2 H+ + NADPH + O2 + SAH + cerivastatin -> H2O2 + NADP+ + SAM + cerivastatin-M1 in the endoplasmic reticulum. demethylation of cerivastatin to M1 in hepatocytes (EC 1.14.14.1, 1.14.13.-), encoded by CYP2C8 or CYP3A4. PMID 12433802, 9172950, 10976657, 20739906, 9804052, 11129127.
- H+ + NADPH + O2 + cerivastatin-M1 -> H2O + NADP+ + cerivastatin-M24 in the endoplasmic reticulum. hydroxylation of cerivastatin-M1 to M24 in hepatocytes (EC 1.14.14.1, 1.14.13.-), encoded by CYP2C8 or CYP3A4. PMID 10976657, 12433802, 9172950, 10976657, 20739906, 9804052, 11129127.
- cerivastatin-M24 [endoplasmic reticulum] <-> cerivastatin-M24 [cytosol]. CRVSM24itr, no gene assigned.
- ATP [cytosol] + H2O [cytosol] + cerivastatin-M24 [cytosol] -> ADP [cytosol] + H+ [cytosol] + Pi [cytosol] + cerivastatin-M24 [extracellular]. efflux of cerivastatin-M24 into bile, encoded by ABCG2. https://link.springer.com/chapter/10.1007/978-1-4419-0840-7_2
- cerivastatin-M24 [cytosol] <-> cerivastatin-M24 [extracellular]. exit of cerivastatin-M24 into hepatic vein, no gene assigned. PMID 10976657.
- UDP-glucuronate + cerivastatin-M1 -> H+ + UDP + cerivastatin-M1-glucuronide in the endoplasmic reticulum. glucuronidation of cerivastatin-M1 (EC 2.4.1.17), encoded by UGT1A1 or UGT1A3. PMID 9172950, 11950779, 15801541.
- H2O + cerivastatin-M1-glucuronide -> glucuronate + cerivastatin-M1 in the endoplasmic reticulum. beta-glucuronidase of cerivastatin-M1-glucuronide to M1 form (EC 3.2.1.31), encoded by GUSB. PMID 9172950, 11950779, 15801541.
- SAM + cerivastatin-M1-glucuronide -> glucuronate + H+ + SAH + cerivastatin-M22 in the endoplasmic reticulum. spontaneous conversion of glucuronide to cerivastatin-M22 in hepatocytes, no gene assigned. PMID 9172950, 11950779, 15801541.
- cerivastatin-M22 [endoplasmic reticulum] <-> cerivastatin-M22 [cytosol]. CRVSM22itr, no gene assigned.
- H+ + H2O + SAH + cerivastatin-M22 -> SAM + cerivastatin-M1 in the cytosol. de-lactonization of cerivastatin-M22 to cerivastatin-M1 in hepatocytes, no gene assigned. PMID 9172950, 11950779, 15801541.
- cerivastatin-M1 [cytosol] <-> cerivastatin-M1 [extracellular]. exit of cerivastatin-M1 into hepatic vein, no gene assigned. PMID 10976657.
- ATP [cytosol] + H2O [cytosol] + cerivastatin-M1 [cytosol] -> ADP [cytosol] + H+ [cytosol] + Pi [cytosol] + cerivastatin-M1 [extracellular]. efflux of cerivastatin-M1 into bile, encoded by ABCG2. https://link.springer.com/chapter/10.1007/978-1-4419-0840-7_2
- H+ + NADPH + O2 + cerivastatin -> H2O + NADP+ + cerivastatin-M23 in the endoplasmic reticulum. hydroxylation of cerivastatin to M23 in hepatocytes (EC 1.14.14.1), encoded by CYP2C8. PMID 12433802, 9172950, 10976657, 20739906, 9804052, 11129127.
- 2 H+ + NADPH + O2 + SAH + cerivastatin-M23 -> H2O2 + NADP+ + SAM + cerivastatin-M24 in the endoplasmic reticulum. demethylation of cerivastatin-M23 to M24 in hepatocytes (EC 1.14.14.1, 1.14.13.-), encoded by CYP2C8 or CYP3A4. PMID 10976657, 12433802, 9172950, 10976657, 20739906, 9804052, 11129127.
- UDP-glucuronate + cerivastatin-M23 -> H+ + UDP + cerivastatin-M23-glucuronide in the endoplasmic reticulum. glucuronidation of cerivastatin-M23 (EC 2.4.1.17), encoded by UGT1A1 or UGT1A3. PMID 9172950, 11950779, 15801541.
- H2O + cerivastatin-M23-glucuronide -> glucuronate + cerivastatin-M23 in the endoplasmic reticulum. beta-glucuronidase of cerivastatin-M23-glucuronide to M23 form (EC 3.2.1.31), encoded by GUSB. PMID 9172950, 11950779, 15801541.
- SAM + cerivastatin-M23-glucuronide -> glucuronate + H+ + SAH + cerivastatin-M31 in the endoplasmic reticulum. spontaneous conversion of glucuronide to cerivastatin-M31 in hepatocytes, no gene assigned. PMID 9172950, 11950779, 15801541.
- cerivastatin-M31 [cytosol] <-> cerivastatin-M31 [endoplasmic reticulum]. CRVSM31itr, no gene assigned.
- H2O + atorvastatin-lactone -> H+ + atorvastatin-acid in the cytosol. conversion of lactone to acid form of atorvastatin in hepatocytes (EC 3.1.1.2), encoded by PON3. PMID 11038166, 14531725, 11950779.
- H+ [extracellular] + atorvastatin-acid [extracellular] <-> H+ [cytosol] + atorvastatin-acid [cytosol]. uptake of atorvastatin by enterocytes by MCT1, encoded by SLC16A1. PMID 10751037, 14695265, 9639576.
- atorvastatin-acid [extracellular] <-> atorvastatin-acid [cytosol]. passive diffusion of atorvastatin into enterocytes, no gene assigned. PMID 21710988, 14531725.
- ATP [cytosol] + H2O [cytosol] + atorvastatin-acid [cytosol] -> ADP [cytosol] + H+ [cytosol] + Pi [cytosol] + atorvastatin-acid [extracellular]. efflux of atorvastatin acid by P-gp from the enterocytes into lumen (EC 3.6.3.44), encoded by ABCB1. PMID 10751037, 15616150.
- ATP + atorvastatin-acid -> AMP + PPi + atorvastatin-lactone in the cytosol. lactonization of atorvastatin in hepatocytes, no gene assigned. PMID 11038166, 14531725, 11950779.
- atorvastatin-lactone [extracellular] <-> atorvastatin-lactone [cytosol]. passive diffusion of atorvastatin lactone into hepatocytes, no gene assigned. PMID 21710988, 14531725.
- ATP [cytosol] + H2O [cytosol] + atorvastatin-lactone [cytosol] -> ADP [cytosol] + H+ [cytosol] + Pi [cytosol] + atorvastatin-lactone [extracellular]. efflux of atorvastatin lactone by P-gp from the enterocytes into lumen (EC 3.6.3.44), encoded by ABCB1. PMID 15616150.
- atorvastatin-lactone [cytosol] <-> atorvastatin-lactone [endoplasmic reticulum]. ATVLACitr, no gene assigned.
- H+ + NADPH + O2 + atorvastatin-lactone -> H2O + NADP+ + 2-hydroxy-atorvastatin-lactone / ortho-hydroxy-atorvastatin lactone in the endoplasmic reticulum. oxidation of atorvastatin lactone to 2-hydroxy-atorvastatin-lactone in hepatocytes (EC 1.14.13.-, 1.14.14.1), encoded by CYP3A5 or CYP3A4. PMID 14531725, 9804052, 12036392, 15998357, 16388406, 18720283.
- UDP-glucuronate + 2-hydroxy-atorvastatin-lactone / ortho-hydroxy-atorvastatin lactone -> H+ + UDP + 2-hydroxy-atorvastatin-lactone-glucuronide in the endoplasmic reticulum. glucuronidation of 2-hydroxy-atorvastatin-lactone in hepatocytes (EC 2.4.1.17), encoded by UGT1A3 or UGT1A4. PMID 17470524, 16258024.
- 2-hydroxy-atorvastatin-lactone-glucuronide [endoplasmic reticulum] <-> 2-hydroxy-atorvastatin-lactone-glucuronide [cytosol]. 2HATVLACGLUCitr, no gene assigned.
- ATP [cytosol] + H2O [cytosol] + 2-hydroxy-atorvastatin-lactone-glucuronide [cytosol] -> ADP [cytosol] + H+ [cytosol] + Pi [cytosol] + 2-hydroxy-atorvastatin-lactone-glucuronide [extracellular]. efflux of 2-hydroxy-atorvastatin-lactone-glucuronide into bile, encoded by ABCC2 or ABCB1. PMID 17470524, 16258024.

Subsystem: Drug metabolism